Lactobacillus collinoides DSM 20515 = JCM 1123 (Tjmoutinho/Lactobacillus): Histidine metabolism
Organism: Secundilactobacillus collinoides DSM 20515 = JCM 1123
12 reactions and 13 genes.
The model file names no subsystems; reactions are grouped by the subsystem or pathway that their identifiers have in BiGG, VMH, KEGG or MetaCyc, so a group may be only a fragment of its pathway.

- 2-Oxoglutarate + L-histidinol-phosphate <-> L-Glutamate + imidazole acetol-phosphate in the cytosol. 5-Amino-2-oxopentanoate:2-oxoglutarate aminotransferase (EC 2.6.1.9), encoded by 1423733_._3_._peg_._3413.
- L-Glutamate + Formamide -> H2O + N-Formimino-L-glutamate in the cytosol. N-Formimino-L-glutamate formiminohydrolase (EC 3.5.3.8), encoded by 1423733_._3_._peg_._3902 or 1423733_._3_._peg_._3903.
- L-Glutamate + 5-Formiminotetrahydrofolate <-> Tetrahydrofolate + N-Formimino-L-glutamate in the cytosol. 5-Formiminotetrahydrofolate:L-glutamate N-formiminotransferase (EC 2.1.2.5), encoded by 1423733_._3_._peg_._63 or 1423733_._3_._peg_._64.
- NAD + L-Histidinol <-> NADH + H+ + L-Histidinal in the cytosol. L-Histidinol:NAD+ oxidoreductase (EC 1.1.1.23), encoded by 1423733_._3_._peg_._3405 or 1423733_._3_._peg_._3405.
- H2O + NAD + L-Histidinal -> NADH + 2 H+ + L-Histidine in the cytosol. L-Histidinal:NAD+ oxidoreductase (EC 1.1.1.23), encoded by 1423733_._3_._peg_._3405 or 1423733_._3_._peg_._3405.
- N-Formimino-L-aspartate <-> H2O + Imidazolone acetate in the cytosol. rxn02942 (EC 3.5.2.-), encoded by 1423733_._3_._peg_._1931.
- H2O + N-Formyl-L-aspartate <-> L-Aspartate + Formate in the cytosol. N-Formyl-L-aspartate amidohydrolase (EC 3.5.1.15, 3.5.1.8), encoded by 1423733_._3_._peg_._1976.
- H2O + Phosphoribosyl-ATP -> PPi + 2 H+ + Phosphoribosyl-AMP in the cytosol. Phosphoribosyl-ATP pyrophosphohydrolase (EC 3.6.1.31), encoded by 1423733_._3_._peg_._3412.
- H2O + Phosphoribosyl-AMP <-> phosphoribosylformiminoaicar-phosphate in the cytosol. 1-(5-phospho-D-ribosyl)-AMP 1,6-hydrolase (EC 3.5.4.19), encoded by 1423733_._3_._peg_._3412.
- H+ + phosphoribosylformiminoaicar-phosphate <-> phosphoribulosylformimino-AICAR-phosphate in the cytosol. N-(5'-Phospho-D-ribosylformimino)-5-amino-1- (5''-phospho-D-ribosyl)-4-imidazolecarboxamide ketol-isomerase (EC 5.3.1.16), encoded by 1423733_._3_._peg_._3408.
- L-Glutamine + phosphoribulosylformimino-AICAR-phosphate -> L-Glutamate + 2 H+ + D-erythro-imidazol-glycerol-phosphate + AICAR in the cytosol. Imidazole-glycerol-3-phosphate synthase (EC 2.4.2.-, 4.1.3.-, 4.3.2.10), encoded by 1423733_._3_._peg_._3410.
- D-erythro-imidazol-glycerol-phosphate -> H2O + imidazole acetol-phosphate in the cytosol. D-erythro-1-(Imidazol-4-yl)glycerol 3-phosphate hydro-lyase (EC 4.2.1.19), encoded by 1423733_._3_._peg_._3406 or 1423733_._3_._peg_._2760.

Genes: 1423733_._3_._peg_._3413, 1423733_._3_._peg_._3405, 1423733_._3_._peg_._3412, 1423733_._3_._peg_._1931, 1423733_._3_._peg_._3408, 1423733_._3_._peg_._1976, 1423733_._3_._peg_._3410, 1423733_._3_._peg_._3902, 1423733_._3_._peg_._3903, 1423733_._3_._peg_._3406, 1423733_._3_._peg_._2760, 1423733_._3_._peg_._63, 1423733_._3_._peg_._64